Cardiolipin Biosynthesis CL(18:4(6Z,9Z,12Z,15Z)/20:2(11Z,14Z)/20:2(11Z,14Z)/22:6(4Z,7Z,10Z,13Z,16Z,19Z)) (SMP0298300)

Organism: Mus musculus
Category: Metabolite Pathway / Metabolic
Propagated by homology from SMP0220212

Summary:
Cardiolipin (CL) is an important component of the inner mitochondrial membrane where it constitutes about 20% of the total lipid composition. It is essential for the optimal function of numerous enzymes that are involved in mitochondrial energy metabolism (Wikipedia). Cardiolipin biosynthesis occurs mainly in the mitochondria, but there also exists an alternative synthesis route for CDP-diacylglycerol that takes place in the endoplasmic reticulum. This second route may supplement this pathway. All membrane-localized enzymes are coloured dark green in the image. First, dihydroxyacetone phosphate (or glycerone phosphate) from glycolysis is used by the cytosolic enzyme glycerol-3-phosphate dehydrogenase [NAD(+)] to synthesize sn-glycerol 3-phosphate. Second, the mitochondrial outer membrane enzyme glycerol-3-phosphate acyltransferase esterifies an acyl-group to the sn-1 position of sn-glycerol 3-phosphate to form 1-acyl-sn-glycerol 3-phosphate (lysophosphatidic acid or LPA). Third, the enzyme 1-acyl-sn-glycerol-3-phosphate acyltransferase converts LPA into phosphatidic acid (PA or 1,2-diacyl-sn-glycerol 3-phosphate) by esterifying an acyl-group to the sn-2 position of the glycerol backbone. PA is then transferred to the inner mitochondrial membrane to continue cardiolipin synthesis. Fourth, magnesium-dependent phosphatidate cytidylyltransferase catalyzes the conversion of PA into CDP-diacylglycerol. Fifth, CDP-diacylglycerol--glycerol-3-phosphate 3-phosphatidyltransferase synthesizes phosphatidylglycerophosphate (PGP). Sixth, phosphatidylglycerophosphatase and protein-tyrosine phosphatase dephosphorylates PGP to form phosphatidylglycerol (PG). Last, cardiolipin synthase catalyzes the synthesis of cardiolipin by transferring a phosphatidyl group from a second CDP-diacylglycerol to PG. It requires a divalent metal cation cofactor.

References:
PMID 3027100, PMID 3755721, PMID 3015943